One subsystem of Path2Models BMID000000140635, a genome-scale metabolic model of Clostridium perfringens (strain 13 / Type A): 20 reactions and 10 genes.
The model assigns no subsystems; reactions are grouped by the KEGG pathway of their KEGG reaction, so a group may be only a fragment of its pathway. Arrows are two-way because the pipeline did not curate directions.

reaction | equation | compartment | EC | gene rule | PMID
dihydrofolate:NAD+ oxidoreductase | H(+) + NADH(2-) + folate <=> dihydrofolate(2-) + NAD(+) | intracellular | 1.5.1.3 | CPE0044 | -
5,6,7,8-tetrahydrofolate:NAD+ oxidoreductase | H(+) + NADH(2-) + dihydrofolate(2-) <=> (6S)-5,6,7,8-tetrahydrofolate + NAD(+) | intracellular | 1.5.1.3 | CPE0044 | -
5,6,7,8-tetrahydrofolate:NAD+ oxidoreductase | 2 H(+) + 2 NADH(2-) + folate <=> (6S)-5,6,7,8-tetrahydrofolate + 2 NAD(+) | intracellular | 1.5.1.3 | CPE0044 | -
5,6,7,8-tetrahydrofolate:NADP+ oxidoreductase | H(+) + dihydrofolate(2-) + NADPH <=> NADP(+) + (6S)-5,6,7,8-tetrahydrofolate | intracellular | 1.5.1.3 | CPE0044 | -
dihydrofolate:NADP+ oxidoreductase | H(+) + NADPH + folate <=> dihydrofolate(2-) + NADP(+) | intracellular | 1.5.1.3 | CPE0044 | -
7,8-dihydropteroate:L-glutamate ligase (ADP-forming) | H(+) + dihydrofolate(2-) + ADP + phosphate <=> ATP + L-glutamate + 7,8-dihydropteroate | intracellular | 6.3.2.12, 6.3.2.17 | CPE1918 | -
2-amino-4-hydroxy-6-hydroxymethyl-7,8-dihydropteridine-diphosphate:4-aminobenzoate 2-amino-4-hydroxydihydropteridine-6-methenyltransferase | 2-Amino-4-hydroxy-6-hydroxymethyl-7,8-dihydropteridine diphosphate + 4-aminobenzoate <=> diphosphate(3-) + 7,8-dihydropteroate | intracellular | 2.5.1.15 | CPE1021 | -
2-amino-4-hydroxy-6-hydroxymethyl-7,8-dihydropteridine:4-aminobenzoate 2-amino-4-hydroxydihydropteridine-6-methenyltransferase | H2O + 7,8-dihydropteroate <=> 4-aminobenzoate + 2-amino-6-(hydroxymethyl)-7,8-dihydropteridin-4-ol | intracellular | 2.5.1.15 | CPE1021 | -
ATP:2-amino-4-hydroxy-6-hydroxymethyl-7,8-dihydropteridine 6'-pyrophosphotransferase | H(+) + 2-Amino-4-hydroxy-6-hydroxymethyl-7,8-dihydropteridine diphosphate + AMP <=> ATP + 2-amino-6-(hydroxymethyl)-7,8-dihydropteridin-4-ol | intracellular | 2.7.6.3 | CPE1022 | -
2-amino-4-hydroxy-6-(D-erythro-1,2,3-trihydroxypropyl)-7,8-dihydropteridine glycolaldehyde-lyase | 7,8-dihydroneopterin <=> glycolaldehyde + 2-amino-6-(hydroxymethyl)-7,8-dihydropteridin-4-ol | intracellular | 4.1.2.25 | CPE1022 | -
4-amino-4-deoxychorismate pyruvate-lyase | H(+) + pyruvate + 4-aminobenzoate <=> 4-amino-4-deoxychorismate(1-) | intracellular | 4.1.3.38 | CPE1018 | -
chorismate:L-glutamine aminotransferase | chorismate(2-) + L-glutamine zwitterion <=> 4-amino-4-deoxychorismate(1-) + L-glutamate | intracellular | 2.6.1.85 | CPE1016 or CPE1017 | -
Tetrahydrofolyl-[Glu](n):L-glutamate gamma-ligase (ADP-forming) | Tetrahydrofolyl-[Glu](n) + ATP + L-glutamate <=> Tetrahydrofolyl-[Glu](n) + ADP + phosphate | intracellular | 6.3.2.17 | CPE1918 | -
Tetrahydrofolate:L-glutamate gamma-ligase (ADP-forming) | ATP + (6S)-5,6,7,8-tetrahydrofolate + L-glutamate <=> a tetrahydrofolate-glutamate + ADP + phosphate | intracellular | 6.3.2.17 | CPE1918 | -
GTP 8,9-lyase (cyclic pyranopterin monophosphate-forming) | H2O + GTP <=> diphosphate(3-) + cyclic pyranopterin monophosphate hydrate | intracellular | 4.1.99.18 | CPE1790 or CPE2083 | -
5,6,7,8-tetrahydrofolate:NADP+ oxidoreductase | 2 H(+) + 2 NADPH + folate <=> 2 NADP(+) + (6S)-5,6,7,8-tetrahydrofolate | intracellular | 1.5.1.3 | CPE0044 | -
2-Amino-4-hydroxy-6-(erythro-1,2,3-trihydroxypropyl) dihydropteridine triphosphate hydrolase | H(+) + H2O + 7,8-dihydroneopterin 3'-triphosphate(4-) <=> 2,5-Diamino-6-(5'-triphosphoryl-3',4'-trihydroxy-2'-oxopentyl)- amino-4-oxopyrimidine | intracellular | 3.5.4.16 | CPE1019 | -
2,5-Diaminopyrimidine nucleoside triphosphate mutase | H(+) + triaminopyrimidine triphosphate <=> 2,5-Diamino-6-(5'-triphosphoryl-3',4'-trihydroxy-2'-oxopentyl)- amino-4-oxopyrimidine | intracellular | 3.5.4.16 | CPE1019 | -
GTP 8,9-hydrolase | H(+) + H2O + GTP <=> Formamidopyrimidine nucleoside triphosphate | intracellular | 3.5.4.16 | CPE1019 | -
formamidopyrimidine nucleoside triphosphate amidohydrolase | H2O + Formamidopyrimidine nucleoside triphosphate <=> 2 H(+) + formate + triaminopyrimidine triphosphate | intracellular | 3.5.4.16 | CPE1019 | -

Subsystem: Folate biosynthesis